Fructose and mannose metabolism in Staphylococcus aureus PPUKM 332 2009
Subsystem of AGORA2 Staphylococcus aureus PPUKM 332 2009, a genome-scale metabolic model of Staphylococcus aureus PPUKM 332 2009, version 2.01. It holds 6 reactions and 5 genes.

1. D-Fructose 1-Phosphate D-Glyceraldehyde-3-Phosphate-Lyase (FBA2), EC 4.1.2.13
   D-Fructose 1-phosphate ⇌ Dihydroxyacetone phosphate + D-Glyceraldehyde  (cytosol)
   Genes: C767_RS0111680
   Rhea 30854; KEGG R02568; MetaNetX MNXR99460

2. Hexokinase (D-Mannose:ATP) (HEX4), EC 2.7.1.1, 2.7.1.7
   ATP + D-Mannose → ADP + proton + D-Mannose 6-phosphate  (cytosol)
   Rhea 11031; KEGG R01326; MetaNetX MNXR95795

3. Mannose-6-Phosphate Isomerase (MAN6PI), EC 5.3.1.8
   D-Mannose 6-phosphate ⇌ D-Fructose 6-phosphate  (cytosol)
   Genes: C767_RS0114355
   KEGG R01819; MetaNetX MNXR101382

4. mannitol-1-phosphate 5-dehydrogenase (M1PD), EC 1.1.1.17
   D-Mannitol 1-phosphate + Nicotinamide adenine dinucleotide ⇌ D-Fructose 6-phosphate + proton + Nicotinamide adenine dinucleotide - reduced  (cytosol)
   Genes: C767_RS0111835
   MetaNetX MNXR83262

5. Phosphomannomutase (PMANM), EC 5.4.2.8
   D-Mannose 1-phosphate ⇌ D-Mannose 6-phosphate  (cytosol)
   Genes: C767_RS0113480
   Rhea 11143; KEGG R01818; MetaNetX MNXR101729

6. Hexokinase (D-Fructose:ATP) (HEX7), EC 2.7.1.1, 2.7.1.4
   ATP + D-Fructose → ADP + D-Fructose 6-phosphate + proton  (cytosol)
   Genes: C767_RS0110460
   KEGG R00867; MetaNetX MNXR100614